Polycyclic aromatic hydrocarbon degradation in Streptomyces griseus subsp. griseus (strain JCM 4626 / NBRC 13350)
Subsystem of Path2Models BMID000000140768, a genome-scale metabolic model of Streptomyces griseus subsp. griseus (strain JCM 4626 / NBRC 13350). It holds 4 reactions and 4 genes.
The model assigns no subsystems; reactions are grouped by the KEGG pathway of their KEGG reaction, so a group may be only a fragment of its pathway. Arrows are two-way because the pipeline did not curate directions.

- 1-phenanthrol + CH3-R <=> L-argininium(1+) + 1-methoxyphenanthrene in the intracellular. R05657 (EC 2.1.1.-), encoded by SGR_1654 or SGR_5985.
- CH3-R + 1-Hydroxy-6-methoxypyrene <=> 1,6-Dimethoxypyrene + L-argininium(1+) in the intracellular. R09180 (EC 2.1.1.-), encoded by SGR_1654 or SGR_5985.
- 2 H(+) + dioxygen + acene + 2 e(-) <=> Anthracene-9,10-dihydrodiol in the intracellular. R07687 (EC 1.14.-.-), encoded by SGR_3408 or SGR_4436.
- H(+) + S-adenosyl-L-homocysteine + 1-Methoxypyrene <=> S-adenosyl-L-methionine + 1-Hydroxypyrene in the intracellular. R09177 (EC 2.1.1.-), encoded by SGR_1654 or SGR_5985.